Novobiocin biosynthesis - Methylophilus sp. DW102
KEGG pathway medz00401
Organism: Methylophilus sp. DW102 (Prokaryotes > Bacteria > Betaproteobacteria > Methylophilus)
Genes are placed on KEGG's reference pathway by orthology. The organism may not use every step.
Only part of this genome's gene assignments is listed here.
Class: Metabolism > Biosynthesis of other secondary metabolites

Reactions
L-Tyrosine <=> 3-(4-Hydroxyphenyl)pyruvate. L-Tyrosine + 2-Oxoglutarate <=> 3-(4-Hydroxyphenyl)pyruvate + L-Glutamate (R00734, EC 2.6.1.1, 2.6.1.9). Catalysed by aspartate aminotransferase: MTDW_16730; histidinol-phosphate aminotransferase: hisC (MTDW_13520), hisC (MTDW_24320).
Prephenate => 3-(4-Hydroxyphenyl)pyruvate. Prephenate + NAD+ <=> 3-(4-Hydroxyphenyl)pyruvate + CO2 + NADH + H+ (R01728, EC 1.3.1.12). Catalysed by prephenate dehydrogenase: MTDW_14170.
